767031.3 (emmamglass/PATHGENN): Glycerolipid metabolism
Organism: Prevotella denticola F0289
5 reactions and 10 genes.
The model file names no subsystems; reactions are grouped by the subsystem or pathway that their identifiers have in BiGG, VMH, KEGG or MetaCyc, so a group may be only a fragment of its pathway.
Identifiers like pdn:HMPREF9137_0393 are KEGG genes, often of other species, which seem to stand in for this genome's matching genes.

- ATP + Glycerol <=> ADP + H+ + Glycerol-3-phosphate in the cytosol. ATP:glycerol 3-phosphotransferase (EC 2.7.1.30), encoded by pdn:HMPREF9137_0393.
- 2,3-Di-O-acyl-1-O-(6-O-alpha-D-galactosyl-beta-D-galactosyl)-D- glycerol + H2O <=> MGDG + alpha-D-Galactose in the cytosol. Digalactosyl-diacylglycerol galactohydrolase (EC 3.2.1.22), encoded by pdn:HMPREF9137_0438.
- Diglucosyl-diacylglycerol + Phosphatidylglycerol <=> Glycerophosphoglycoglycerolipid + 1,2-Diacyl-sn-glycerol in the cytosol. Phosphatidylglycerol:Membrane-Derived-Oligosaccharide-D-Glucose Glycerophosphotransferase (EC 2.7.8.20), encoded by cbv:U729_856 or merd:EB233_23645 or cbv:U729_857 or ppsc:EHS13_33055.
- 1,2-Diacyl-sn-glycerol + ATP <=> 1,2-diacyl-sn-glycerol 3-phosphate + ADP + H+ in the cytosol. ATP:1,2-diacylglycerol 3-phosphotransferase (EC 2.7.1.107), encoded by pje:CRM71_04465 or btho:Btheta7330_03777.
- UDP-glucose + 1,2-Diacyl-sn-glycerol <=> Glcbeta1->3acyl2Gro + UDP in the cytosol. UDPglucose:1,2-diacylglycerol 3-D-glucosyltransferase (EC 2.4.1.157, 2.4.1.336), encoded by mpz:Marpi_0366 or pmm:PMM1659.

Genes: pdn:HMPREF9137_0393, pje:CRM71_04465, btho:Btheta7330_03777, pdn:HMPREF9137_0438, mpz:Marpi_0366, pmm:PMM1659, cbv:U729_856, merd:EB233_23645, cbv:U729_857, ppsc:EHS13_33055